Fatty acid oxidation in Escherichia coli p0305293 15
Subsystem of AGORA2 Escherichia coli p0305293 15, a genome-scale metabolic model of Escherichia coli p0305293 15, version 2.01. It holds 10 reactions and 7 genes.

reaction | equation | compartment | EC | gene rule | PMID
acetyl-CoA C-acyltransferase (butanoyl-CoA) (r) | Acetyl-CoA + Butanoyl-CoA ⇌ 3-Oxohexanoyl-CoA + CoA | cytosol | 2.3.1.16 | (ECP030529315_RS21150 or ECP030529315_RS12480) or (ECP030529315_RS12480 or ECP030529315_RS15325 or ECP030529315_RS21150) | -
acetyl-CoA C-acyltransferase (hexanoyl-CoA) (r) | Acetyl-CoA + Hexanoyl-CoA (n-C6:0CoA) ⇌ 3-Oxooctanoyl-CoA + CoA | cytosol | 2.3.1.16 | ECP030529315_RS21150 or ECP030529315_RS12480 | -
acetyl-CoA C-acyltransferase (octanoyl-CoA) (r) | Acetyl-CoA + Octanoyl-CoA (n-C8:0CoA) ⇌ 3-Oxodecanoyl-CoA + CoA | cytosol | 2.3.1.16 | ECP030529315_RS21150 or ECP030529315_RS12480 | -
acetyl-CoA C-acyltransferase (decanoyl-CoA) (r) | Acetyl-CoA + Decanoyl-CoA (n-C10:0CoA) ⇌ 3-Oxododecanoyl-CoA + CoA | cytosol | 2.3.1.16 | ECP030529315_RS21150 or ECP030529315_RS12480 | -
acetyl-CoA C-acyltransferase (dodecanoyl-CoA) (r) | Acetyl-CoA + Dodecanoyl-CoA (n-C12:0CoA) ⇌ 3-Oxotetradecanoyl-CoA + CoA | cytosol | 2.3.1.16 | ECP030529315_RS21150 or ECP030529315_RS12480 | -
acetyl-CoA C-acyltransferase (tetradecanoyl-CoA) (r) | Acetyl-CoA + Tetradecanoyl-CoA (n-C14:0CoA) ⇌ 3-oxopalmitoyl-CoA(4-) + CoA | cytosol | 2.3.1.16 | ECP030529315_RS21150 or ECP030529315_RS12480 | -
Acetyl Coenzyme A Acp Transacylase | acyl carrier protein + Acetyl-CoA ⇌ Acetyl-ACP + CoA | cytosol | 2.3.1.38 | ECP030529315_RS05530 and ECP030529315_RS05510 | -
Butyrobetainyl-CoA conversion to crotonobetainyl-CoA | gamma-butyrobetainyl-CoA + NAD+ ⇌ crotonobetainyl-CoA + H+ + NADH | cytosol | - | - | -
crotonobetainyl-CoA: carnitine CoA transferase | L-Carnitine + crotonobetainyl-CoA ⇌ L-Carnitinyl-CoA + crotonobetaine | cytosol | 2.8.3.21 | ECP030529315_RS00175 | -
Malonyl Coenzyme A-Acp Transacylase | acyl carrier protein + Malonyl-CoA ⇌ CoA + Malonyl-[acyl-carrier protein] | cytosol | 2.3.1.85 | ECP030529315_RS05515 | -